Organism: Escherichia coli
Category: Metabolite Pathway / Metabolic

Description:
Phospholipids are membrane components in E. coli. The major phospholipids of E. coli are phosphatidylethanolamine, phosphatidylglycerol, and cardiolipin. All phospholipids contain sn-glycerol-3-phosphate esterified with fatty acids at the sn-1 and sn-2 positions. The reaction starts from a glycerone phosphate (dihydroxyacetone phosphate) produced in glycolysis. The glycerone phosphate is transformed into an sn-glycerol 3-phosphate (glycerol 3 phosphate) by NADPH-driven glycerol-3-phosphate dehydrogenase. sn-Glycerol 3-phosphate is transformed to a 1-acyl-sn-glycerol 3-phosphate (lysophosphatidic acid). This can be achieved by an sn-glycerol-3-phosphate acyltransferase that interacts either with a long-chain acyl-CoA or with an acyl-[acp]. The 1-acyl-sn-glycerol 3-phosphate is transformed into a 1,2-diacyl-sn-glycerol 3-phosphate (phosphatidic acid) through a 1-acylglycerol-3-phosphate O-acyltransferase. This compound is then converted into a CPD-diacylglycerol through a CTP phosphatidate cytididyltransferase. CPD-diacylglycerol can be transformed either into an L-1-phosphatidylserine or an L-1-phosphatidylglycerol-phosphate through a phosphatidylserine synthase or a phosphatidylglycerophosphate synthase, respectively. The L-1-phosphatidylserine transforms into L-1-phosphatidylethanolamine through a phosphatidylserine decarboxylase. On the other hand, L-1-phosphatidylglycerol-phosphate gets transformed into an L-1-phosphatidyl-glycerol through a phosphatidylglycerophosphatase. These 2 products combine to produce a cardiolipin and an ethanolamine. The L-1 phosphatidyl-glycerol can also interact with cardiolipin synthase resulting in a glycerol and a cardiolipin.

Steps:
1. Dihydroxyacetone phosphate + Hydrogen Ion + NADPH => NADP + Glycerol 3-phosphate; catalysed by glycerol-3-phosphate dehydrogenase (aerobic) (gpsA); EC 1.1.1.94
2. Acyl carrier protein (acpP) + Glycerol 3-phosphate => Acyl carrier protein (acpP) + LPA(18:1(9Z)/0:0); catalysed by Glycerol-3-phosphate acyltransferase (plsB)
3. LPA(18:1(9Z)/0:0) + Stearoyl-CoA => Coenzyme A + DG(19:1(9Z)/18:1(9Z)/0:0); catalysed by 1-acyl-sn-glycerol-3-phosphate acyltransferase (plsC)
4. Cytidine triphosphate + Hydrogen Ion + DG(19:1(9Z)/18:1(9Z)/0:0) => CDP-DG(19:1(9Z)/18:1(9Z)) + Pyrophosphate; catalysed by Phosphatidate cytidylyltransferase (cdsA)
5. CDP-DG(19:1(9Z)/18:1(9Z)) + Glycerol 3-phosphate => Cytidine monophosphate + Hydrogen Ion + PGP(18:1(9Z)/18:1(9Z)); catalysed by CDP-diacylglycerol--glycerol-3-phosphate 3-phosphatidyltransferase (pgsA)
6. CDP-DG(19:1(9Z)/18:1(9Z)) + L-Serine => Cytidine monophosphate + Hydrogen Ion + PS(19:iso/18:1(9Z)); catalysed by CDP-diacylglycerol--serine O-phosphatidyltransferase (pssA)
7. Acyl carrier protein (acpP) + LPA(18:1(9Z)/0:0) => Acyl carrier protein (acpP) + DG(19:1(9Z)/18:1(9Z)/0:0); catalysed by 1-acyl-sn-glycerol-3-phosphate acyltransferase (plsC)
8. Octadecenoyl-CoA (N-C18:1CoA) + Glycerol 3-phosphate => Coenzyme A + LPA(18:1(9Z)/0:0); catalysed by Glycerol-3-phosphate acyltransferase (plsB)
9. Hydrogen Ion + PS(17:0/17:0) => PE(17:0cycw7c/17:0cycw7c) + Carbon dioxide; catalysed by Phosphatidylserine decarboxylase proenzyme (psd)
10. Water + PGP(14:0/14:0) => PG(14:0/16:0) + Phosphate; catalysed by phosphatidylglycerophosphatase (pgpB, pgpA)
11. PE(17:0cycw7c/17:0cycw7c) + PG(14:0/16:0) => Ethanolamine + CL(17:0cycw7c/16:0/17:0cycw7c/14:0); catalysed by cardiolipin synthase c (clsC)

Linked pathways:
glycolysis and pyruvate dehydrogenase (SMP00807)

Proteins:
1-acyl-sn-glycerol-3-phosphate acyltransferase (plsC, P26647); Glycerol-3-phosphate dehydrogenase [NAD(P)+] (gpsA, P0A6S7); Phosphatidylglycerophosphatase A (pgpA, P18200); CDP-diacylglycerol--serine O-phosphatidyltransferase (pssA, P23830); Acyl carrier protein (acpP, P0A6A8); Glycerol-3-phosphate acyltransferase (plsB, P0A7A7); CDP-diacylglycerol--glycerol-3-phosphate 3-phosphatidyltransferase (pgsA, P0ABF8); cardiolipin synthase c (clsC, P75919); Phosphatidate cytidylyltransferase (cdsA, P0ABG1); Phosphatidylserine decarboxylase proenzyme (psd, P0A8K1); Phosphatidylglycerophosphatase B (pgpB, P0A924)

Metabolites:
CDP-DG(19:1(9Z)/18:1(9Z)); CL(17:0cycw7c/16:0/17:0cycw7c/14:0); Carbon dioxide; Coenzyme A; Cytidine monophosphate; Cytidine triphosphate; DG(19:1(9Z)/18:1(9Z)/0:0); Dihydroxyacetone phosphate; Ethanolamine; Glycerol 3-phosphate; Hydrogen Ion; L-Serine; LPA(18:1(9Z)/0:0); NADP; NADPH; Octadecenoyl-CoA (N-C18:1CoA); PE(17:0cycw7c/17:0cycw7c); PG(14:0/16:0); PGP(14:0/14:0); PGP(18:1(9Z)/18:1(9Z)); PS(17:0/17:0); PS(19:iso/18:1(9Z)); Phosphate; Pyrophosphate; Stearoyl-CoA; Water

References:
PMID 26443744, PMID 8041620, PMID 9278503, PMID 16738553, PMID 10074094, PMID 6251087, PMID 6997313, PMID 1557036, PMID 2995358, PMID 2002065, PMID 9205837, PMID 3042771, PMID 7610040, PMID 3003065, PMID 8195097, PMID 9097040, PMID 2846511, PMID 8940025

Pathway: Phospholipid Biosynthesis CL(17:0cycw7/16:0/17:0cycw7/14:0) (SMP0001693, PW001678)